Butanoate metabolism in Arthrobacter castelli DSM 16402
Subsystem of AGORA 1.03 Arthrobacter castelli DSM 16402, a genome-scale metabolic model of Arthrobacter castelli DSM 16402. It holds 12 reactions and 21 genes.

- proton + trans-Hex-2-enoyl-CoA + Nicotinamide adenine dinucleotide - reduced ⇌ Hexanoyl-CoA (n-C6:0CoA) + Nicotinamide adenine dinucleotide in the cytosol. acyl-CoA dehydrogenase (hexanoyl-CoA) (EC 1.3.1.44), encoded by g.207043.CDS.830.
- (R)-Acetoin + Coenzyme A + Nicotinamide adenine dinucleotide ⇌ acetaldehyde + Acetyl-CoA + proton + Nicotinamide adenine dinucleotide - reduced in the cytosol. acetoin dehydrogenase complex, encoded by unknown gene and g.207043.CDS.1490 and g.207043.CDS.1821 and unknown gene.
- (R)-3-hydroxybutyrate + Nicotinamide adenine dinucleotide ⇌ acetoacetate + proton + Nicotinamide adenine dinucleotide - reduced in the cytosol. (R)-3-Hydroxybutanoate:NAD+ oxidoreductase (EC 1.1.1.30), encoded by g.207043.CDS.2299 or g.207043.CDS.1828.
- Flavin adenine dinucleotide oxidized + glutaryl-CoA(5-) + proton → crotonoyl-CoA(4-) + carbon dioxide + Flavin adenine dinucleotide reduced in the cytosol. glutaryl-CoA dehydrogenase, encoded by g.207043.CDS.1616 or g.207043.CDS.1835 or g.207043.CDS.93 or g.207043.CDS.2996.
- crotonoyl-CoA(4-) + proton + Nicotinamide adenine dinucleotide - reduced ⇌ Butanoyl-CoA + Nicotinamide adenine dinucleotide in the cytosol. acyl-CoA dehydrogenase (butanoyl-CoA) (EC 1.3.1.44, 1.3.1.9, 1.3.99.2), encoded by g.207043.CDS.830 or g.207043.CDS.1057.
- Butanoyl-CoA + Flavin adenine dinucleotide oxidized → crotonoyl-CoA(4-) + Flavin adenine dinucleotide reduced in the cytosol. acyl-CoA dehydrogenase (butanoyl-CoA), encoded by g.207043.CDS.3613.
- Hydroxymethylglutaryl-CoA → acetoacetate + Acetyl-CoA in the cytosol. Hydroxymethylglutaryl-CoA lyase (EC 4.1.3.4), encoded by g.207043.CDS.4199 or g.207043.CDS.3134.
- D-Malate + Nicotinamide adenine dinucleotide → carbon dioxide + Nicotinamide adenine dinucleotide - reduced + pyruvate in the cytosol. malate decarboxylating oxidoreductase (decarboxylating) (EC 1.1.1.83), encoded by g.207043.CDS.2099 and g.207043.CDS.2099.
- Acetoacetyl-CoA + proton + Nicotinamide adenine dinucleotide phosphate - reduced → (S)-3-hydroxybutanoyl-CoA(4-) + Nicotinamide adenine dinucleotide phosphate in the cytosol. acetoacetyl-CoA reductase reversible, encoded by (g.207043.CDS.774 or g.207043.CDS.2892) or (g.207043.CDS.2892 or g.207043.CDS.774).
- (S)-3-hydroxybutanoyl-CoA(4-) ⇌ (R)-3-hydroxybutanoyl-CoA(4-) in the cytosol. (S)-3-Hydroxybutanoyl-coa[c] 3-epimerase, encoded by g.207043.CDS.870 or g.207043.CDS.870.
- Water + Nicotinamide adenine dinucleotide + Succinic semialdehyde ⇌ 2 proton + Nicotinamide adenine dinucleotide - reduced + Succinate in the cytosol. succinate-semialdehyde dehydrogenase (NAD), reversible, encoded by g.207043.CDS.3738 or g.207043.CDS.3991.
- Water + Nicotinamide adenine dinucleotide phosphate + Succinic semialdehyde ⇌ 2 proton + Nicotinamide adenine dinucleotide phosphate - reduced + Succinate in the cytosol. succinate-semialdehyde dehydrogenase (NADP), reversible, encoded by g.207043.CDS.3991 or g.207043.CDS.1374 or g.207043.CDS.2678.

Genes: g.207043.CDS.870, g.207043.CDS.830, g.207043.CDS.1057, g.207043.CDS.3613, g.207043.CDS.1490, g.207043.CDS.1821, g.207043.CDS.2299, g.207043.CDS.1828, g.207043.CDS.1616, g.207043.CDS.1835, g.207043.CDS.93, g.207043.CDS.2996, g.207043.CDS.4199, g.207043.CDS.3134, g.207043.CDS.2099, g.207043.CDS.774, g.207043.CDS.2892, g.207043.CDS.3738, g.207043.CDS.3991, g.207043.CDS.1374, g.207043.CDS.2678